Alanine, aspartate and glutamate metabolism in an organism or community that the file does not name
Subsystem of SRR9274793.asm1 (Gibbons-Lab/2021_microbiome_course_data), a genome-scale metabolic model of an organism or community that the file does not name. It holds 3 reactions and 2 genes.
The model file names no subsystems; reactions are grouped by the subsystem or pathway that their identifiers have in BiGG, VMH, KEGG or MetaCyc, so a group may be only a fragment of its pathway.

1. 3-Aminopropanoate 2-oxoglutarate aminotransferase
   2-Oxoglutarate + Beta-Alanine ⇌ L-Glutamate + Malonate semialdehyde  (cytosol)
   Genes: k141_219_57

2. MSADC
   H+ + Malonate semialdehyde ⇌ Acetaldehyde + CO2  (cytosol)

3. Aspartate 4-decarboxylase, EC 4.1.1.12
   L-Aspartate + H+ → L-Alanine + CO2  (cytosol)
   Genes: k141_189_7